Cardiolipin Biosynthesis CL(i-14:0/a-13:0/i-17:0/i-20:0) (SMP0061041, PW061991)

Organism: Homo sapiens
Category: Disease

Summary:
Cardiolipin (CL) is an important component of the inner mitochondrial membrane where it constitutes about 20% of the total lipid composition. It is essential for the optimal function of numerous enzymes that are involved in mitochondrial energy metabolism. (Wikipedia) Cardiolipin biosynthesis occurs mainly in the mitochondria, but there also exists an alternative synthesis route for CDP-diacylglycerol that takes place in the endoplasmic reticulum. This second route may supplement this pathway. All membrane-localized enzymes are coloured dark green in the image. First, dihydroxyacetone phosphate (or glycerone phosphate) from glycolysis is used by the cytosolic enzyme glycerol-3-phosphate dehydrogenase [NAD(+)] to synthesize sn-glycerol 3-phosphate. Second, the mitochondrial outer membrane enzyme glycerol-3-phosphate acyltransferase esterifies an acyl-group to the sn-1 position of sn-glycerol 3-phosphate to form 1-acyl-sn-glycerol 3-phosphate (lysophosphatidic acid or LPA). Third, the enzyme 1-acyl-sn-glycerol-3-phosphate acyltransferase converts LPA into phosphatidic acid (PA or 1,2-diacyl-sn-glycerol 3-phosphate) by esterifying an acyl-group to the sn-2 position of the glycerol backbone. PA is then transferred to the inner mitochondrial membrane to continue cardiolipin synthesis. Fourth, magnesium-dependent phosphatidate cytidylyltransferase catalyzes the conversion of PA into CDP-diacylglycerol. Fifth, CDP-diacylglycerol--glycerol-3-phosphate 3-phosphatidyltransferase synthesizes phosphatidylglycerophosphate (PGP). Sixth, phosphatidylglycerophosphatase and protein-tyrosine phosphatase dephosphorylates PGP to form phosphatidylglycerol (PG). Last, cardiolipin synthase catalyzes the synthesis of cardiolipin by transferring a phosphatidyl group from a second CDP-diacylglycerol to PG. It requires a divalent metal cation cofactor. Newly synthesized cardiolipins undergo remodeling, a process carried out by the enzyme tafazzin. A mutated tafazzin gene disrupts this post-synthetic remodeling and causes Barth syndrome (BTHS), an X-linked human disease (PMID: 16973164). BTHS patients seem to lack acyl specificity and consequently, many potential cardiolipin species can exist (PMID: 16226238).

Steps:
1. NADH + Dihydroxyacetone phosphate + Hydrogen Ion => NAD + Glycerol 3-phosphate; catalysed by Glycerol-3-phosphate dehydrogenase [NAD(+)], cytoplasmic (GPD1)
2. Isotetradecanoyl-CoA + Glycerol 3-phosphate => Coenzyme A + LPA(i-14:0/0:0); catalysed by Glycerol-3-phosphate acyltransferase 1, mitochondrial (GPAM)
3. LPA(i-14:0/0:0) + Anteisotridecanoyl-CoA => Coenzyme A + PA(i-14:0/a-13:0); catalysed by 1-acyl-sn-glycerol-3-phosphate acyltransferase epsilon (AGPAT5)
4. Cytidine triphosphate + PA(i-14:0/a-13:0) => CDP-DG(i-14:0/a-13:0) + Pyrophosphate; catalysed by Phosphatidate cytidylyltransferase 2 (CDS2); EC 2.7.7.41
5. CDP-DG(i-14:0/a-13:0) + Glycerol 3-phosphate => Cytidine monophosphate + PGP(i-14:0/a-13:0); catalysed by CDP-diacylglycerol--glycerol-3-phosphate 3-phosphatidyltransferase, mitochondrial (PGS1); EC 2.7.8.5
6. Water + PGP(i-14:0/a-13:0) => PG(i-14:0/a-13:0) + Phosphate; catalysed by Phosphatidylglycerophosphatase and protein-tyrosine phosphatase 1 (PTPMT1)
7. PG(i-14:0/a-13:0) + CDP-DG(i-17:0/i-20:0) => Cytidine monophosphate + CL(i-14:0/a-13:0/i-17:0/i-20:0); catalysed by Cardiolipin synthase (CRLS1)

Linked pathways:
Glycolysis via Dihydroxyacetone phosphate

Proteins:
Phosphatidate cytidylyltransferase 2 (CDS2, O95674); Cardiolipin synthase (CRLS1, Q9UJA2); CDP-diacylglycerol--glycerol-3-phosphate 3-phosphatidyltransferase, mitochondrial (PGS1, Q32NB8); Glycerol-3-phosphate acyltransferase 1, mitochondrial (GPAM, Q9HCL2); Glycerol-3-phosphate dehydrogenase [NAD(+)], cytoplasmic (GPD1, P21695); Phosphatidylglycerophosphatase and protein-tyrosine phosphatase 1 (PTPMT1, Q8WUK0); 1-acyl-sn-glycerol-3-phosphate acyltransferase epsilon (AGPAT5, Q9NUQ2)

Metabolites:
Anteisotridecanoyl-CoA; CDP-DG(i-14:0/a-13:0); CDP-DG(i-17:0/i-20:0); CL(i-14:0/a-13:0/i-17:0/i-20:0); Coenzyme A; Cytidine monophosphate; Cytidine triphosphate; Dihydroxyacetone phosphate; Glycerol 3-phosphate; Hydrogen Ion; Isotetradecanoyl-CoA; LPA(i-14:0/0:0); NAD; NADH; PA(i-14:0/a-13:0); PG(i-14:0/a-13:0); PGP(i-14:0/a-13:0); Phosphate; Pyrophosphate; Water

References:
PMID 16678169, PMID 21173190, PMID 22409430, PMID 18238778, PMID 16460752, PMID 24549054, PMID 7772607, PMID 14702039, PMID 17974005